allComparisonData (diCenzo-GC/Tn-Core), a genome-scale metabolic model of an organism or community that the file does not name: subsystems with one or two reactions
The model file names no subsystems; reactions are grouped by the subsystem or pathway that their identifiers have in BiGG, VMH, KEGG or MetaCyc, so a group may be only a fragment of its pathway.

Thiamine metabolism
1. 1-Deoxy-D-xylulose-5-phosphate pyruvate-lyase (carboxylating) (rxn03909_c0), EC 2.2.1.7
   H+ + Glyceraldehyde3-phosphate + Pyruvate -> CO2 + 1-deoxy-D-xylulose5-phosphate  (cytosol)
   Genes: smc00972
   Note: PROTEIN_ASSOCIATION:dxs;KEGG_RID:R05636;PROTEIN_CLASS:2.2.1.7
2. ATP:thiamin pyrophosphotransferase (rxn00440_c0), EC 2.7.6.2
   ATP + Thiamin <-> AMP + TPP  (cytosol)
   Genes: smc03867
   Note: PROTEIN_ASSOCIATION:smc03867;KEGG_RID:R00619;PROTEIN_CLASS:2.7.6.2

pentose phosphate pathway (oxidative branch) I
1. D-Glucose-6-phosphate:NADP+ 1-oxoreductase (rxn00604_c0), EC 1.1.1.363, 1.1.1.49
   NADP + D-glucose-6-phosphate <-> H+ + NADPH + 6-phospho-D-glucono-1-5-lactone  (cytosol)
   Genes: smc03070
   Note: PROTEIN_ASSOCIATION:zwf;KEGG_RID:R00835;PROTEIN_CLASS:1.1.1.49

superpathway of chorismate metabolism
1. GTP 7,8-8,9-dihydrolase (rxn00299_c0), EC 3.5.4.16
   H2O + GTP -> H+ + Formate + 7,8-Dihydroneopterin 3'-triphosphate  (cytosol)
   Genes: smc01005
   Note: PROTEIN_ASSOCIATION:folE;KEGG_RID:R00424;PROTEIN_CLASS:3.5.4.16

D-Alanine metabolism
1. L-Alanine racemase (rxn00283_c0), EC 5.1.1.1
   L-Alanine <-> D-Alanine  (cytosol)
   Genes: smc00557
   Note: PROTEIN_ASSOCIATION:alr;KEGG_RID:R00401;PROTEIN_CLASS:5.1.1.1
2. D-AlanineD-Alanine ligase (ADP-forming) (rxn00851_c0), EC 6.3.2.4
   ATP + 2 D-Alanine -> H+ + ADP + Phosphate + Ala-Ala  (cytosol)
   Genes: smc01871
   Note: PROTEIN_ASSOCIATION:ddl;KEGG_RID:R01150;PROTEIN_CLASS:6.3.2.4

Glycerophospholipid metabolism
1. sn-Glycerol-3-phosphate:(acceptor) 2-oxidoreductase (rxn00616_c0), EC 1.1.5.3, 1.1.99.5
   Glycerol-3-phosphate + FAD <-> Glycerone-phosphate + FADH2  (cytosol)
   Genes: smc02520
   Note: PROTEIN_ASSOCIATION:glpD;KEGG_RID:R00848;PROTEIN_CLASS:1.1.99.5
2. sn-Glycerol-3-phosphate:NAD+ 2-oxidoreductase (rxn00611_c0), EC 1.1.1.8, 1.1.1.94
   NAD + Glycerol-3-phosphate <-> H+ + NADH + Glycerone-phosphate  (cytosol)
   Genes: smc03229
   Note: PROTEIN_ASSOCIATION:gpsA;KEGG_RID:R00842;PROTEIN_CLASS:1.1.1.8

superpathway of (Kdo)2-lipid A biosynthesis
1. D-Arabinose-5-phosphate ketol-isomerase (rxn01117_c0), EC 5.3.1.13
   D-Arabinose5-phosphate <-> D-Ribulose5-phosphate  (cytosol)
   Genes: smc02268
   Note: PROTEIN_ASSOCIATION:(kpsF3 or kpsF2);KEGG_RID:R01530;PROTEIN_CLASS:5.3.1.13

superpathway of phospholipid biosynthesis I (bacteria)
1. stearoyl-glycerol-3-phosphate O-acyltransferase (rxn10204_c0), EC 2.3.1.15
   Glycerol-3-phosphate + strcoa -> CoA + 1-octadecanoyl-sn-glycerol 3-phosphate  (cytosol)
   Genes: smc01362 and smc01784
   Note: PROTEIN_ASSOCIATION:(smc01362 and plsX);PROTEIN_CLASS:2.3.1.15

Carbon fixation in photosynthetic organisms
1. D-Fructose 6-phosphate:D-glyceraldehyde-3-phosphate glycolaldehyde (rxn00785_c0), EC 2.2.1.1
   Glyceraldehyde3-phosphate + D-fructose-6-phosphate <-> D-Xylulose5-phosphate + D-Erythrose4-phosphate  (cytosol)
   Genes: smc03978
   Note: PROTEIN_ASSOCIATION:((tkt2 or cbbT or tkt1) or smc00269 or smc00270);KEGG_RID:R01830;PROTEIN_CLASS:2.2.1.1

ATP biosynthesis
1. ATP synthase (four protons for one ATP) (rxn10042_c0), EC 3.6.3.14, 7.1.2.2
   ADP [cytosol] + Phosphate [cytosol] + 4 H+ [extracellular space] <-> 3 H+ [cytosol] + ATP [cytosol] + H2O [cytosol]
   Genes: smc00870 and smc02498 and (smc00868 or smc00869) and smc00872 and smc02501 and smc02500 and smc02499 and smc00871 and smc02502
   Note: PROTEIN_ASSOCIATION:(atpE and atpH and (atpF or atpF2) and atpI and atpD and atpG and atpA and atpB and atpC);PROTEIN_CLASS:3.6.3.14

long-chain fatty acid activation
1. fatty-acid--CoA ligase (octadecanoate) (rxn09449_c0), EC 6.2.1.3
   H+ + ATP + CoA + ocdca -> PPi + AMP + strcoa  (cytosol)
   Genes: smc00592
   Note: PROTEIN_ASSOCIATION:(smc00592 or fadD or smc00965 or smc00261);PROTEIN_CLASS:6.2.1.3
2. fatty-acid--CoA ligase (tetradecanoate) (rxn05736_c0), EC 6.2.1.3
   H+ + ATP + CoA + Myristic acid -> PPi + AMP + Myristoyl-CoA  (cytosol)
   Genes: smc00592
   Note: PROTEIN_ASSOCIATION:(smc00592 or fadD or smc00965 or smc00261);PROTEIN_CLASS:6.2.1.3

Butirosin and neomycin biosynthesis
1. FMNH2:NADP+ oxidoreductase (rxn03975_c0), EC 1.5.1.-, 1.5.1.29, 1.5.1.38
   H+ + NADPH + FMN -> NADP + FMNH2  (cytosol)
   Genes: smb20573
   Note: PROTEIN_ASSOCIATION:smb20573;KEGG_RID:R05706;PROTEIN_CLASS:1.5.1.29
2. FMNH2:NAD+ oxidoreductase (rxn03974_c0), EC 1.5.1.-, 1.5.1.29, 1.5.1.39
   H+ + NADH + FMN -> NAD + FMNH2  (cytosol)
   Genes: smb20573
   Note: PROTEIN_ASSOCIATION:smb20573;KEGG_RID:R05705;PROTEIN_CLASS:1.5.1.29

Glycerolipid metabolism
1. ATP:glycerol 3-phosphotransferase (rxn00615_c0), EC 2.7.1.30
   ATP + Glycerol <-> ADP + Glycerol-3-phosphate  (cytosol)
   Genes: smb21009
   Note: PROTEIN_ASSOCIATION:glpK;KEGG_RID:R00847;PROTEIN_CLASS:2.7.1.30

Nitrogen metabolism
1. Carbonic acid hydro-lyase (rxn00102_c0), EC 4.2.1.1
   H+ + H2CO3 <-> CO2 + H2O  (cytosol)
   Genes: smc04083
   Note: PROTEIN_ASSOCIATION:(cynT or cah);KEGG_RID:R00132;PROTEIN_CLASS:4.2.1.1

L-lysine biosynthesis I
1. L-Aspartate-4-semialdehyde hydro-lyase (adding pyruvate and (rxn01644_c0), EC 4.2.1.52
   L-Aspartate4-semialdehyde + Pyruvate -> H+ + 2 H2O + Dihydrodipicolinate  (cytosol)
   Genes: smc02404
   Note: PROTEIN_ASSOCIATION:(sma0707 or dapA or dapA2 or dapA3 or smc03259);KEGG_RID:R02292;PROTEIN_CLASS:4.2.1.52

Biotin metabolism
1. Biotin:CoA ligase (AMP-forming) (rxn00792_c0), EC 6.2.1.11, 6.3.4.10, 6.3.4.11
   PPi + Biotinyl-5-AMP <-> H+ + ATP + BIOT  (cytosol)
   Genes: smc01928
   Note: PROTEIN_ASSOCIATION:birA;KEGG_RID:R01074;PROTEIN_CLASS:6.3.4.10
2. Biotinyl-5'-AMP:apo-[carboxylase] ligase (AMP-forming) (rxn06864), EC 6.3.4.10, 6.3.4.11, 6.3.4.15
   Biotinyl-5-AMP -> AMP + Holo-[carboxylase]  (cytosol)
   Genes: smc01928
   Note: PROTEIN_ASSOCIATION:birA;KEGG_RID:R05145;PROTEIN_CLASS:6.3.4.15

superpathway of histidine, purine, and pyrimidine biosynthesis
1. dihydoorotic acid dehydrogenase (quinone8) (rxn08335_c0), EC 1.3.3.1, 1.3.5.2
   Ubiquinone-8 + S-Dihydroorotate -> Ubiquinol-8 + Orotate  (cytosol)
   Genes: smc02245
   Note: PROTEIN_ASSOCIATION:pyrD;PROTEIN_CLASS:1.3.3.1

Sulfur metabolism
1. hydrogen-sulfide:NADP+ oxidoreductase (rxn00623_c0), EC 1.8.1.2, 1.8.2.2
   3 H2O + 3 NADP + H2S <-> 4 H+ + Sulfite + 3 NADPH  (cytosol)
   Genes: smc02124 and unknown gene
   Note: PROTEIN_ASSOCIATION:(smc02124 and Unknown);KEGG_RID:R00858;PROTEIN_CLASS:1.8.1.2
2. Sulfite:oxygen oxidoreductase (rxn00383), EC 1.8.3.1
   H2O + Sulfite + O2 <-> H+ + H2O2 + Sulfate  (cytosol)
   Genes: smc04049
   Note: PROTEIN_ASSOCIATION:smc04049;PROTEIN_CLASS:1.8.3.1

Galactose metabolism
1. UDPglucose 4-epimerase (rxn00214_c0), EC 5.1.3.2
   UDP-glucose <-> UDP-galactose  (cytosol)
   Genes: smb20942
   Note: PROTEIN_ASSOCIATION:(exoB or galE or sma0715 or smc01324 or smc04145 or smc00430 or smb20459 or smb21060 or smb21228 or sqdC);KEGG_RID:R00291;PROTEIN_CLASS:5.1.3.2

Pentose and glucuronate interconversions
1. UTP:alpha-D-glucose-1-phosphate uridylyltransferase (rxn00213_c0), EC 2.7.7.9
   Glucose-1-phosphate + UTP <-> PPi + UDP-glucose  (cytosol)
   Genes: smc04023
   Note: PROTEIN_ASSOCIATION:(exoN2 or exoN);KEGG_RID:R00289;PROTEIN_CLASS:2.7.7.9

Phenylalanine metabolism
1. L-Phenylalanine:2-oxoglutarate aminotransferase (rxn00493_c0), EC 2.6.1.1, 2.6.1.5, 2.6.1.57
   L-Phenylalanine + 2-Oxoglutarate <-> L-Glutamate + Phenylpyruvate  (cytosol)
   Genes: smc03885 and (smc02393)
   Note: PROTEIN_ASSOCIATION:(hisC2 and (smc02393 or hisC1 or hisC3));KEGG_RID:R00694;PROTEIN_CLASS:2.6.1.58

Fatty Acid Degradation
1. Acetyl-CoA:acetyl-CoA C-acetyltransferase (rxn00178_c0), EC 2.3.1.9
   2 Acetyl-CoA <-> CoA + Acetoacetyl-CoA  (cytosol)
   Genes: smc03879
   Note: PROTEIN_ASSOCIATION:((smc00262 or fadA or smc00966) or (pcaF or fadA or smc00966 or sma1450 or phbA));KEGG_RID:R00238;PROTEIN_CLASS:2.3.1.16

Carbon fixation pathways in prokaryotes
1. Succinate:(acceptor) oxidoreductase (rxn00288_c0), EC 1.3.99.1
   Fumarate + FADH2 <-> Succinate + FAD  (cytosol)
   Genes: smc02466 and smc02465 and smc02464 and smc02463
   Note: PROTEIN_ASSOCIATION:(sdhB and sdhA and sdhD and sdhC);KEGG_RID:R00408;PROTEIN_CLASS:1.3.99.1

(aminomethyl)phosphonate degradation
1. Pyrophosphate phosphohydrolase (rxn00001_c0), EC 3.6.1.1
   H2O + PPi -> 2 H+ + 2 Phosphate  (cytosol)
   Genes: smc03239
   Note: PROTEIN_ASSOCIATION:ppa;KEGG_RID:R00004;PROTEIN_CLASS:3.6.1.1

Lipid A-core biosynthesis (E. coli K-12)
1. heptosyltransferase I (LPS core synthesis) (rxn08710_c0), EC 2.4.-.-
   kdo2-lipid a + ADP-L-glycero-D-manno-heptose -> ADP + heptosyl-kdo2-lipidA  (cytosol)
   Genes: unknown gene
   Note: PROTEIN_ASSOCIATION:Unknown;PROTEIN_CLASS:2.4.1.-
2. heptosyltransferase II (LPS core synthesis) (rxn08711_c0), EC 2.-.-.-
   ADP-L-glycero-D-manno-heptose + heptosyl-kdo2-lipidA -> ADP + heptosyl-heptosyl-kdo2-lipidA  (cytosol)
   Genes: unknown gene
   Note: PROTEIN_ASSOCIATION:Unknown;PROTEIN_CLASS:2.4.1.-

Vitamin B6 metabolism
1. rxn05144 (rxn05144_c0)
   Glyceraldehyde3-phosphate + L-Glutamine + D-Ribulose5-phosphate -> 2 H+ + 3 H2O + Phosphate + Pyridoxal phosphate + L-Glutamate  (cytosol)
   Genes: smc01407
   Note: PROTEIN_ASSOCIATION:PdxJ

succinoglycan biosynthesis
1. UDP galactose:undecaprenyl-phosphate galactose phosphotransferase (rxn01119), EC 2.7.8.6
   Undecaprenylphosphate + UDP-galactose <-> UMP + alpha-D-Galactosyl-diphosphoundecaprenol  (cytosol)
   Genes: smb20946
   Note: PROTEIN_ASSOCIATION:exoY;PROTEIN_CLASS:2.7.8.6